Cysteine Metabolism in an organism or community that the file does not name
Subsystem of iGC535_Pyruvate (cristalzucsd/Nitrosomonaseuropaea), a genome-scale metabolic model of an organism or community that the file does not name. It holds 9 reactions and 14 genes.
The model file names no subsystems; reactions are grouped by the subsystem or pathway that their identifiers have in BiGG, VMH, KEGG or MetaCyc, so a group may be only a fragment of its pathway.

- ATP + GTP + H2O + Sulfate => Adenosine 5'-phosphosulfate + GDP + Phosphate + Diphosphate in the cytosol. Sulfate adenyltransferase (EC 2.7.7.4), encoded by ALW85_RS04480 and ALW85_RS04485.
- Acetyl-CoA + L-Serine <=> O-Acetyl-L-serine + Coenzyme A in the cytosol. Serine O-acetyltransferase (EC 2.3.1.30), encoded by ALW85_RS03030 or ALW85_RS08825.
- O-Acetyl-L-serine + Hydrogen sulfide => Acetate + L-Cysteine + H+ in the cytosol. Cysteine synthase (EC 2.5.1.47, 2.5.1.65), encoded by ALW85_RS07550.
- L-Cysteine + H2O => Hydrogen sulfide + Ammonium + Pyruvate in the cytosol. Cysteine Desulfhydrase (EC 4.4.1.1, 4.4.1.28, 4.4.1.8), encoded by ALW85_RS12505.
- Cys Gly + H2O => L-Cysteine + Glycine in the cytosol. Alanyl aminopeptidase (cys-gly) (EC 3.4.11.1, 3.4.11.2, 3.4.11.23), encoded by ALW85_RS03285 or ALW85_RS02330.
- 3-Sulfino-L-alanine + 2 H+ => L-Alanine + Sulfur dioxide in the cytosol. L-cysteine sulfinic acid desulfurase (EC 4.1.1.12, 4.4.1.1), encoded by ALW85_RS07570.
- 3'-Phosphoadenylyl sulfate + Reduced thioredoxin => 2 H+ + Adenosine 3',5'-bisphosphate + Sulfite + Oxidized thioredoxin in the cytosol. Phosphoadenylyl-sulfate reductase (thioredoxin) (EC 1.8.4.8), encoded by ALW85_RS04475 and ALW85_RS05390.
- 5 H+ + 3 Nicotinamide adenine dinucleotide phosphate - reduced + Sulfite => 3 H2O + Hydrogen sulfide + 3 Nicotinamide adenine dinucleotide phosphate in the cytosol. Sulfite reductase (NADPH2) (EC 1.8.1.2), encoded by ALW85_RS04460 and ALW85_RS04465.
- Glutaredoxin (reduced) + 3'-Phosphoadenylyl sulfate => Glutaredoxin (oxidized) + 2 H+ + Adenosine 3',5'-bisphosphate + Sulfite in the cytosol. Phosphoadenylyl-sulfate reductase (glutaredoxin) (EC 1.8.4.8), encoded by ALW85_RS04475 and ALW85_RS11555.